One subsystem of AGORA2 Streptococcus mutans 66 2A, a genome-scale metabolic model of Streptococcus mutans 66 2A, version 2.01: 15 reactions and 16 genes.

1. dCMP deaminase irreversible
   dCMP + H2O + H+ => dUMP + Ammonium  (cytosol)
   Genes: SMU94_RS00515

2. 5-Nucleotidase (dUMP), EC 3.1.3.5, 3.1.3.89
   dUMP + H2O => Deoxyuridine + phosphate  (cytosol)
   Genes: SMU94_RS03390
   Rhea 29358; KEGG R02102; MetaNetX MNXR102028

3. dCTP aminohydrolase (dUMP-forming)
   dCTP + 2 H2O => dUMP + Ammonium + Diphosphate  (cytosol)
   Genes: WP_002264513.1 or SMU94_RS06265
   MetaNetX MNXR93919

4. NAD dependent dihydoorotic acid dehydrogenase
   (S)-dihydroorotate + NAD+ => H+ + NADH + Orotate  (cytosol)
   Genes: 857111.3.1761_10.peg or 857111.3.1762_11.peg

5. DUTP Diphosphatase, EC 3.6.1.-, 3.6.1.23, 3.6.1.9
   dUTP + H2O => dUMP + H+ + Diphosphate  (cytosol)
   Genes: (SMU94_RS02005 or I6L88_RS07410) or (SMU94_RS04370 or WP_002262750.1)
   Rhea 10251; KEGG R02100; MetaNetX MNXR97822

6. 5-Nucleotidase (UMP), EC 3.1.3.5
   H2O + UMP => phosphate + Uridine  (cytosol)
   Genes: SMU94_RS03390
   Rhea 29362; KEGG R00963; MetaNetX MNXR102032

7. Pyrimidine-Nucleoside Phosphorylase (Uracil), EC 2.4.2.2, 2.4.2.3
   phosphate + Uridine <=> alpha-D-Ribose 1-phosphate + uracil  (cytosol)
   Genes: (WP_002294807.1 or SMU94_RS06275) or SMU94_RS08695
   Rhea 24391; KEGG R01876; MetaNetX MNXR103377

8. pyrimidine nucleoside phosphorylase cytosine, EC 2.4.2.2
   cytosine + alpha-D-Ribose 1-phosphate <=> Cytidine + phosphate  (cytosol)
   Genes: WP_002294807.1 or SMU94_RS06275
   MetaNetX MNXR4547

9. Cytidine Deaminase, EC 3.5.4.5
   Cytidine + H2O + H+ => Ammonium + Uridine  (cytosol)
   Genes: (WP_002264513.1 or SMU94_RS06265) or SMU94_RS00870
   Rhea 16072; KEGG R01878; MetaNetX MNXR97039

10. 5-Nucleotidase (dCMP), EC 3.1.3.5, 3.1.3.89
   dCMP + H2O => Deoxycytidine + phosphate  (cytosol)
   Genes: SMU94_RS03390
   Rhea 29366; KEGG R01664; MetaNetX MNXR102033

11. Deoxycytidine Deaminase, EC 3.5.4.5
   Deoxycytidine + H2O + H+ => Deoxyuridine + Ammonium  (cytosol)
   Genes: (WP_002264513.1 or SMU94_RS06265) or SMU94_RS00870
   Rhea 13436; KEGG R02485; MetaNetX MNXR97207

12. 5-Nucleotidase (CMP), EC 3.1.3.5, 3.1.3.91
   CMP + H2O => Cytidine + phosphate  (cytosol)
   Genes: SMU94_RS03390
   Rhea 29370; KEGG R00511; MetaNetX MNXR102034

13. 5-Nucleotidase (dTMP), EC 3.1.3.35, 3.1.3.5, 3.1.3.89
   dTMP + H2O => phosphate + Thymidine  (cytosol)
   Genes: SMU94_RS03390
   Rhea 11083; KEGG R01569; MetaNetX MNXR102035

14. 5, 6-Dihydrouracil:NAD+ Oxidoreductase, EC 1.3.1.1
   5,6-dihydrouracil + NAD+ => H+ + NADH + uracil  (cytosol)
   Genes: WP_002271132.1 or SMU94_RS03035
   MetaNetX MNXR5810

15. 5, 6-Dihydrothymine:NAD+ Oxidoreductase, EC 1.3.1.1
   H+ + NADH + Thymine => 5,6-dihydrothymine + NAD+  (cytosol)
   Genes: WP_002271132.1 or SMU94_RS03035
   KEGG R01414; MetaNetX MNXR105323

Genes: WP_002264513.1, SMU94_RS06265, SMU94_RS00870, SMU94_RS00515, 857111.3.1761_10.peg, 857111.3.1762_11.peg, SMU94_RS02005, I6L88_RS07410, SMU94_RS04370, WP_002262750.1, SMU94_RS03390, WP_002294807.1, SMU94_RS06275, SMU94_RS08695, WP_002271132.1, SMU94_RS03035

Subsystem: Pyrimidine catabolism